Cardiolipin Biosynthesis CL(15:1(11Z)/16:1(9Z)/18:1(9Z)/23:1(11Z)) (SMP0011222, PW012080)

Organism: Saccharomyces cerevisiae
Category: Metabolic

Reactions:
1. Hydrogen Ion + Glycerone phosphate + NADPH => NADP + Glycerol 3-phosphate
2. (2E)-Hexadecenoyl-CoA + Glycerol 3-phosphate => Coenzyme A + 1-palmitoylglycerol 3-phosphate; enzyme: Glycerol-3-phosphate O-acyltransferase (GPT2, SCT1)
3. Palmityl-CoA + 1-palmitoylglycerol 3-phosphate => Coenzyme A + PA(15:1(11Z)/16:1(9Z)); enzyme: oleoyl-CoA: lysophosphatidate acyltransferase (LOA1, ALE1, TGL4, SLC1, TGL5)
4. Transport: PA(15:1(11Z)/16:1(9Z)) [Mitochondrial Outer Membrane] => PA(15:1(11Z)/16:1(9Z)) [Inner Membrane]; transporter: Ups1/Mdm35p heterodimer (UPS1, MDM35)
5. Transport: PA(15:1(11Z)/16:1(9Z)) [Endoplasmic Reticulum] => PA(15:1(11Z)/16:1(9Z)) [Mitochondrial Outer Membrane]; transporter: ERMES COMPLEX (MMM1, MDM12, MDM10, MDM34)
6. PA(15:1(11Z)/16:1(9Z)) + Cytidine triphosphate + Hydrogen Ion => CDP-DG(15:1(11Z)/16:1(9Z)) + Pyrophosphate; enzyme: Phosphatidate cytidylyltransferase (CDS1, TAM41); EC 2.7.7.41
7. CDP-DG(15:1(11Z)/16:1(9Z)) + Glycerol 3-phosphate => Cytidine monophosphate + Hydrogen Ion + PGP(15:1(11Z)/16:1(9Z)); enzyme: CDP-diacylglycerol--glycerol-3-phosphate 3-phosphatidyltransferase (PGS1); EC 2.7.8.5
8. Water + PGP(15:1(11Z)/16:1(9Z)) => PG(15:1(11Z)/16:1(9Z)) + Phosphate; enzyme: Phosphatidylglycerophosphatase GEP4, mitochondrial (GEP4); EC 3.1.3.27
9. PG(15:1(11Z)/16:1(9Z)) + CDP-DG(18:1(9Z)/23:1(11Z)) => Cytidine monophosphate + CL(15:1(11Z)/16:1(9Z)/18:1(9Z)/23:1(11Z)) + Hydrogen Ion; enzyme: Cardiolipin synthase (CMP-forming) (CRD1); EC 2.7.8.41
10. CL(15:1(11Z)/16:1(9Z)/18:1(9Z)/23:1(11Z)) => CL(15:1(11Z)/16:1(9Z)/18:1(9Z)/23:1(11Z)) (the change is not specified)
11. CL(15:1(11Z)/16:1(9Z)/18:1(9Z)/23:1(11Z)) => 1-MLCL(0:0/16:0/16:0/16:0); enzyme: lipase Cldp1 (CENPK1137D_3078)
12. 1-MLCL(0:0/16:0/16:0/16:0) => 2-MLCL(16:0/16:0/16:0/0:0)
13. 2-MLCL(16:0/16:0/16:0/0:0) => 2-MLCL(16:0/16:0/16:0/0:0) (the change is not specified)
14. 2-MLCL(16:0/16:0/16:0/0:0) => CL(15:1(11Z)/16:1(9Z)/18:1(9Z)/23:1(11Z)); enzyme: transacylase Taz1p (CENPK1137D_1833)

Proteins:
Glycerol-3-phosphate O-acyltransferase 2 (GPT2, P36148); Glycerol-3-phosphate O-acyltransferase 1 (SCT1, P32784); acyl-CoA:lyso-phospholipid acyltransferase (ALE1, Q08548); Probable 1-acyl-sn-glycerol-3-phosphate acyltransferase (SLC1, P33333); Lipase 4 (TGL4, P36165); Lysophosphatidic acid:oleoyl-CoA acyltransferase 1 (LOA1, Q06508); Lipase 5 (TGL5, Q12043); CDP-diacylglycerol--glycerol-3-phosphate 3-phosphatidyltransferase (PGS1, P25578); Phosphatidate cytidylyltransferase, mitochondrial (TAM41, P53230); Phosphatidylglycerophosphatase GEP4, mitochondrial (GEP4, P38812); Protein UPS1, mitochondrial (UPS1, Q05776); Mitochondrial distribution and morphology protein 34 (MDM34, P53083); Phosphatidate cytidylyltransferase (CDS1, P38221); Mitochondrial distribution and morphology protein 35 (MDM35, O60200); Maintenance of mitochondrial morphology protein 1 (MMM1, P41800); Mitochondrial distribution and morphology protein 10 (MDM10, P18409); Mitochondrial distribution and morphology protein 12 (MDM12, Q92328); Cardiolipin synthase (CMP-forming) (CRD1, Q07560); lipase Cldp1 (CENPK1137D_3078, N1P9W4); transacylase Taz1p (CENPK1137D_1833, N1NWI7)

Metabolites:
(2E)-Hexadecenoyl-CoA; 1-MLCL(0:0/16:0/16:0/16:0); 1-palmitoylglycerol 3-phosphate; 2-MLCL(16:0/16:0/16:0/0:0); CDP-DG(15:1(11Z)/16:1(9Z)); CDP-DG(18:1(9Z)/23:1(11Z)); CL(15:1(11Z)/16:1(9Z)/18:1(9Z)/23:1(11Z)); Coenzyme A; Cytidine monophosphate; Cytidine triphosphate; Glycerol 3-phosphate; Glycerone phosphate; Hydrogen Ion; NADP; NADPH; PA(15:1(11Z)/16:1(9Z)); PG(15:1(11Z)/16:1(9Z)); PGP(15:1(11Z)/16:1(9Z)); Palmityl-CoA; Phosphate; Pyrophosphate; Water

Summary:
The biosynthesis of cardiolipin (CL) begins in the endoplasmic reticulum. Glycerone phosphate interacts with an NADPH resulting in the release of NADP and glycerol 3-phosphate. Glycerol 3-phosphate reacts with glycerol-3-phosphate O-acyltransferase resulting in the release of 1-acyl-sn-glycerol 3-phosphate (lysophosphatidic acid or LysoPA). The resulting compound reacts with an acyl-CoA via lysophosphatidate acyltransferase, resulting in the release of a phosphatidic acid (PA or 1,2-diacyl-sn-glycerol 3-phosphate). Phosphatidic acid is transported to the mitochondrial outer membrane. Once in, it gets transported into the mitochondrial inner membrane. The phosphatidic acid reacts with cytidine triphosphate through a phosphatidate cytidyltransferase resulting in the release of a CDP-diacylglycerol (CDP-DG). The resulting compound reacts with a glycerol 3-phosphate through a CDP-diacylglycerol-glycerol-3-phosphate 3-phosphatidyltransferase resulting in the release of cytidine monophosphate and phosphatidylglycerophosphate (PGP). PGP reacts with phosphatidylglycerophosphatase GEP4 resulting in the release of phosphatidylglycerol (PG). PG reacts with a CDP-DG through a cardiolipin synthase resulting in the release of CL and cytidine monophosphate. Cardiolipin remodelling begins with the removal of an acyl chain to form 1-monolysocardiolipin (1-MLCL) via the lipase Cld1p. This is followed by the enzyme Taz1p transferring an acyl chain from a phospholipid (e.g. phosphatidylcholine) to reform cardiolipin.